Model Exported from COBRA Toolbox (emilpaulitz/PCM): porphyrin and chlorophyll metabolism
Organism: an organism or community that the file does not name
60 reactions and 27 genes.

1. coproporphyrinogen III oxidase d0 (CPPGO_h), EC 1.3.3.3
   O2, oxygen + 2 H+, proton + Coproporphyrinogen_III + 0.639149 prot_G00392 => 2 H2O, water + Protoporphyrinogen_IX + 2 CO2, carbon dioxide  (chloroplast)
   Genes: ATKyr_1_1G12390
   Rhea 18257, 18258; KEGG R03220; MetaNetX MNXR96880

2. Mg-protoporphyrin IX magnesio-lyase d0 (MgPPL_h_EXP_1), EC 6.6.1.1
   H2O, water + Adenosine 5-triphosphate + Magnesium_cation + Protoporphyrin + 643.889 prot_G00342 + 357.426 prot_G01033 + 1191.04 prot_G01311 => Adenosine 5-diphosphate + Orthophosphate + 3 H+, proton + Magnesium_protoporphyrin  (chloroplast)
   Genes: ATKyr_1_1G17350 and ATKyr_1_4G25920 and ATKyr_1_5G21410
   KEGG R03877; MetaNetX MNXR145692

3. Mg-protoporphyrin_IX_magnesio-lyase_d0 (reversible) (MgPPL_h_REV_EXP_1), EC 6.6.1.1
   Adenosine 5-diphosphate + Orthophosphate + 3 H+, proton + Magnesium_protoporphyrin + 643.889 prot_G00342 + 357.426 prot_G01033 + 1191.04 prot_G01311 => H2O, water + Adenosine 5-triphosphate + Magnesium_cation + Protoporphyrin  (chloroplast)
   Genes: ATKyr_1_1G17350 and ATKyr_1_4G25920 and ATKyr_1_5G21410
   KEGG R03877; MetaNetX MNXR145692

4. Mg-protoporphyrin IX magnesio-lyase d0 (MgPPL_h_EXP_2), EC 6.6.1.1
   H2O, water + Adenosine 5-triphosphate + Magnesium_cation + Protoporphyrin + 64.3889 prot_G00342 + 119.104 prot_G01311 + 35.6454 prot_G01453 => Adenosine 5-diphosphate + Orthophosphate + 3 H+, proton + Magnesium_protoporphyrin  (chloroplast)
   Genes: ATKyr_1_1G17350 and ATKyr_1_5G21410 and ATKyr_1_5G45200
   KEGG R03877; MetaNetX MNXR145692

5. Mg-protoporphyrin_IX_magnesio-lyase_d0 (reversible) (MgPPL_h_REV_EXP_2), EC 6.6.1.1
   Adenosine 5-diphosphate + Orthophosphate + 3 H+, proton + Magnesium_protoporphyrin + 643.889 prot_G00342 + 1191.04 prot_G01311 + 356.454 prot_G01453 => H2O, water + Adenosine 5-triphosphate + Magnesium_cation + Protoporphyrin  (chloroplast)
   Genes: ATKyr_1_1G17350 and ATKyr_1_5G21410 and ATKyr_1_5G45200
   KEGG R03877; MetaNetX MNXR145692

6. Fe(II):oxygen oxidoreductase; (reversible) (R00078_REV_EXP_1), EC 1.16.3.1
   2 H2O, water + 4 Fe3+ + 0.364046 prot_Q9S756 => O2, oxygen + 4 H+, proton + 4 Fe2+  (chloroplast)
   Genes: At2g40300
   Rhea 11148, 11149; KEGG R00078; MetaNetX MNXR99561

7. magnesium-protoporphyrin IX monomethyl ester (oxidative) cyclase (MgPPOR_h1), EC 1.14.13.81
   Nicotinamide adenine dinucleotide phosphate - reduced + O2, oxygen + H+, proton + Magnesium protoporphyrin monomethyl ester + 1.24699 prot_G00744 => H2O, water + Nicotinamide adenine dinucleotide phosphate + 13(1)-Hydroxy-magnesium-protoporphyrin IX 13-monomethyl ester  (chloroplast)
   Genes: ATKyr_1_3G51990
   Rhea 24272, 24273; KEGG R06265; MetaNetX MNXR145697

8. Fe(II):oxygen oxidoreductase; (reversible) (R00078_REV_EXP_2), EC 1.16.3.1
   2 H2O, water + 4 Fe3+ + 0.355882 prot_Q9SRL5 => O2, oxygen + 4 H+, proton + 4 Fe2+  (chloroplast)
   Genes: At3g11050
   Rhea 11148, 11149; KEGG R00078; MetaNetX MNXR99561

9. magnesium-protoporphyrin IX monomethyl ester (oxidative) cyclase (MgPPOR_h2), EC 1.14.13.81
   Nicotinamide adenine dinucleotide phosphate - reduced + O2, oxygen + H+, proton + 13(1)-Hydroxy-magnesium-protoporphyrin IX 13-monomethyl ester + 1.24699 prot_G00744 => 2 H2O, water + Nicotinamide adenine dinucleotide phosphate + 13(1)-Oxo-magnesium-protoporphyrin IX 13-monomethyl ester  (chloroplast)
   Genes: ATKyr_1_3G51990
   Rhea 20541, 20542; KEGG R06266; MetaNetX MNXR101719

10. Fe(II):oxygen oxidoreductase; (reversible) (R00078_REV_EXP_3), EC 1.16.3.1
   2 H2O, water + 4 Fe3+ + 0.361638 prot_Q9LYN2 => O2, oxygen + 4 H+, proton + 4 Fe2+  (chloroplast)
   Genes: At3g56090
   Rhea 11148, 11149; KEGG R00078; MetaNetX MNXR99561

11. magnesium-protoporphyrin IX monomethyl ester (oxidative) cyclase (MgPPOR_h3), EC 1.14.13.81
   Nicotinamide adenine dinucleotide phosphate - reduced + O2, oxygen + 13(1)-Oxo-magnesium-protoporphyrin IX 13-monomethyl ester + 1.24699 prot_G00744 => 2 H2O, water + Nicotinamide adenine dinucleotide phosphate + Divinylprotochlorophyllide  (chloroplast)
   Genes: ATKyr_1_3G51990
   KEGG R06267; MetaNetX MNXR145689

12. Fe(II):oxygen oxidoreductase; (reversible) (R00078_REV_EXP_4), EC 1.16.3.1
   2 H2O, water + 4 Fe3+ + 0.353373 prot_Q39101 => O2, oxygen + 4 H+, proton + 4 Fe2+  (chloroplast)
   Genes: At5g01600
   Rhea 11148, 11149; KEGG R00078; MetaNetX MNXR99561

13. Fe(II):oxygen oxidoreductase; (R00078_EXP_1), EC 1.16.3.1
   O2, oxygen + 4 H+, proton + 4 Fe2+ + 2.0623 prot_Q9S756 => 2 H2O, water + 4 Fe3+  (chloroplast)
   Genes: At2g40300
   Rhea 11148, 11149; KEGG R00078; MetaNetX MNXR99561

14. uroporphyrinogen I synthetase d0 (UBIS_h), EC 2.5.1.61
   H2O, water + 4 Porphobilinogen + 37.9278 prot_G01528 => Hydroxymethylbilane + 4 Ammonia  (chloroplast)
   Genes: ATKyr_1_5G16970
   Rhea 13185, 13186; KEGG R00084; MetaNetX MNXR100658

15. URO-synthase_d0 (UROS_h), EC 4.2.1.75
   Hydroxymethylbilane + 0.00887047 prot_G00567 => H2O, water + Uroporphyrinogen_III  (chloroplast)
   Genes: ATKyr_1_2G27270
   Rhea 18965, 18966; KEGG R03165; MetaNetX MNXR105139

16. URO-synthase_d0 (reversible) (UROS_h_REV), EC 4.2.1.75
   H2O, water + Uroporphyrinogen_III + 0.00887047 prot_G00567 => Hydroxymethylbilane  (chloroplast)
   Genes: ATKyr_1_2G27270
   Rhea 18965, 18966; KEGG R03165; MetaNetX MNXR105139

17. uroporphyrinogen III decarboxylase d0 (UPPD_h_EXP_1), EC 4.1.1.37
   4 H+, proton + Uroporphyrinogen_III + 31.9444 prot_G00514 => Coproporphyrinogen_III + 4 CO2, carbon dioxide  (chloroplast)
   Genes: ATKyr_1_2G40930
   Rhea 19865, 19866; KEGG R03197; MetaNetX MNXR105140

18. uroporphyrinogen III decarboxylase d0 (UPPD_h_EXP_2), EC 4.1.1.37
   4 H+, proton + Uroporphyrinogen_III + 33.8906 prot_G00891 => Coproporphyrinogen_III + 4 CO2, carbon dioxide  (chloroplast)
   Genes: ATKyr_1_3G24050
   Rhea 19865, 19866; KEGG R03197; MetaNetX MNXR105140

19. Fe(II):oxygen oxidoreductase; (R00078_EXP_2), EC 1.16.3.1
   O2, oxygen + 4 H+, proton + 4 Fe2+ + 2.01606 prot_Q9SRL5 => 2 H2O, water + 4 Fe3+  (chloroplast)
   Genes: At3g11050
   Rhea 11148, 11149; KEGG R00078; MetaNetX MNXR99561

20. Fe(II):oxygen oxidoreductase; (R00078_EXP_3), EC 1.16.3.1
   O2, oxygen + 4 H+, proton + 4 Fe2+ + 2.04866 prot_Q9LYN2 => 2 H2O, water + 4 Fe3+  (chloroplast)
   Genes: At3g56090
   Rhea 11148, 11149; KEGG R00078; MetaNetX MNXR99561

21. Fe(II):oxygen oxidoreductase; (R00078_EXP_4), EC 1.16.3.1
   O2, oxygen + 4 H+, proton + 4 Fe2+ + 2.00185 prot_Q39101 => 2 H2O, water + 4 Fe3+  (chloroplast)
   Genes: At5g01600
   Rhea 11148, 11149; KEGG R00078; MetaNetX MNXR99561

22. protoporphyrinogen-IX:oxygen oxidoreductase (R03222), EC 1.3.3.4
   3 O2, oxygen + Protoporphyrinogen_IX + 2.22292 prot_G01128 => 3 Hydrogen peroxide + Protoporphyrin  (chloroplast)
   Genes: ATKyr_1_4G12060
   Rhea 25576, 25577; KEGG R03222; MetaNetX MNXR195547

23. protoheme ferro-lyase (protoporphyrin-forming) (R00310_EXP_1), EC 4.98.1.1
   Protoporphyrin + Fe2+ + 183.091 prot_O04921 => Heme + 2 H+, proton  (chloroplast)
   Genes: At2g30390
   Rhea 22584, 22585; KEGG R00310; MetaNetX MNXR99471

24. protoheme ferro-lyase (protoporphyrin-forming) (reversible) (R00310_REV_EXP_1), EC 4.98.1.1
   Heme + 2 H+, proton + 0.0271164 prot_O04921 => Protoporphyrin + Fe2+  (chloroplast)
   Genes: At2g30390
   Rhea 22584, 22585; KEGG R00310; MetaNetX MNXR99471

25. protoheme ferro-lyase (protoporphyrin-forming) (R00310_EXP_2), EC 4.98.1.1
   Protoporphyrin + Fe2+ + 40.071 prot_P42043 => Heme + 2 H+, proton  (chloroplast)
   Genes: At5g26030
   Rhea 22584, 22585; KEGG R00310; MetaNetX MNXR99471

26. protoheme ferro-lyase (protoporphyrin-forming) (reversible) (R00310_REV_EXP_2), EC 4.98.1.1
   Heme + 2 H+, proton + 0.02492 prot_P42043 => Protoporphyrin + Fe2+  (chloroplast)
   Genes: At5g26030
   Rhea 22584, 22585; KEGG R00310; MetaNetX MNXR99471

27. chlorophyllide_b_reductase_d0 (reversible) (ChlPLbR_h3_REV), EC 1.1.1.294
   Nicotinamide adenine dinucleotide - reduced + H+, proton + Chlorophyllide_b + 0.00184624 prot_G01309 => 7(1)-Hydroxychlorophyllide_a + Nicotinamide adenine dinucleotide  (chloroplast)
   Genes: ATKyr_1_5G13660
   KEGG R08914; MetaNetX MNXR191337

28. chlorophyllide b reductase d0 (ChlPLbR_h3), EC 1.1.1.294
   7(1)-Hydroxychlorophyllide_a + Nicotinamide adenine dinucleotide + 193.752 prot_G01309 => Nicotinamide adenine dinucleotide - reduced + H+, proton + Chlorophyllide_b  (chloroplast)
   Genes: ATKyr_1_5G13660
   KEGG R08914; MetaNetX MNXR191337

29. chlorophyllide_b_reductase_d0 (reversible) (ChlPLbR_h4_REV), EC 1.1.1.294
   Nicotinamide adenine dinucleotide phosphate - reduced + H+, proton + Chlorophyllide_b + 232.397 prot_G01309 => Nicotinamide adenine dinucleotide phosphate + 7(1)-Hydroxychlorophyllide_a  (chloroplast)
   Genes: ATKyr_1_5G13660
   KEGG R08915; MetaNetX MNXR191339

30. chlorophyllide b reductase d0 (ChlPLbR_h4), EC 1.1.1.294
   Nicotinamide adenine dinucleotide phosphate + 7(1)-Hydroxychlorophyllide_a + 154.239 prot_G01309 => Nicotinamide adenine dinucleotide phosphate - reduced + H+, proton + Chlorophyllide_b  (chloroplast)
   Genes: ATKyr_1_5G13660
   KEGG R08915; MetaNetX MNXR191339

31. chlorophyll synthase (ChlS_h1), EC 2.5.1.62
   H+, proton + Chlorophyllide a + [PR010401] Phytyl_diphosphate + 0.00490092 prot_G00836 => Diphosphate, Pyrophosphate + [PR010401] Chlorophyll_a  (chloroplast)
   Genes: ATKyr_1_3G47040
   KEGG R06284; MetaNetX MNXR192198

32. chlorophyll synthase (reversible) (ChlS_h1_REV), EC 2.5.1.62
   Diphosphate, Pyrophosphate + [PR010401] Chlorophyll_a + 0.00490092 prot_G00836 => H+, proton + Chlorophyllide a + [PR010401] Phytyl_diphosphate  (chloroplast)
   Genes: ATKyr_1_3G47040
   KEGG R06284; MetaNetX MNXR192198

33. chlorophyll synthase (ChlS_h2), EC 2.5.1.62
   2 H+, proton + [PR010401] Phytyl_diphosphate + Chlorophyllide_b + 0.00490092 prot_G00836 => Diphosphate, Pyrophosphate + [PR010401] Chlorophyll_b  (chloroplast)
   Genes: ATKyr_1_3G47040
   KEGG R09067; MetaNetX MNXR153196

34. chlorophyll synthase (reversible) (ChlS_h2_REV), EC 2.5.1.62
   Diphosphate, Pyrophosphate + [PR010401] Chlorophyll_b + 0.00490092 prot_G00836 => 2 H+, proton + [PR010401] Phytyl_diphosphate + Chlorophyllide_b  (chloroplast)
   Genes: ATKyr_1_3G47040
   KEGG R09067; MetaNetX MNXR153196

35. Chlorophyllide-a:NADP+ 7,8-oxidoreductase (reversible) (R03845_REV_EXP_1), EC 1.3.1.33
   Nicotinamide adenine dinucleotide phosphate - reduced + H+, proton + Protochlorophyllide + 60.8468 prot_G00955 => Nicotinamide adenine dinucleotide phosphate + Chlorophyllide a  (chloroplast)
   Genes: ATKyr_1_4G34700
   KEGG R03845; MetaNetX MNXR148407

36. Chlorophyllide-a:NADP+ 7,8-oxidoreductase (R03845_EXP_1), EC 1.3.1.33
   Nicotinamide adenine dinucleotide phosphate + Chlorophyllide a + 173.099 prot_G00955 => Nicotinamide adenine dinucleotide phosphate - reduced + H+, proton + Protochlorophyllide  (chloroplast)
   Genes: ATKyr_1_4G34700
   KEGG R03845; MetaNetX MNXR148407

37. Chlorophyllide-a:NADP+ 7,8-oxidoreductase (reversible) (R03845_REV_EXP_2), EC 1.3.1.33
   Nicotinamide adenine dinucleotide phosphate - reduced + H+, proton + Protochlorophyllide + 61.5135 prot_G01524 => Nicotinamide adenine dinucleotide phosphate + Chlorophyllide a  (chloroplast)
   Genes: ATKyr_1_5G53080
   KEGG R03845; MetaNetX MNXR148407

38. Chlorophyllide-a:NADP+ 7,8-oxidoreductase (R03845_EXP_2), EC 1.3.1.33
   Nicotinamide adenine dinucleotide phosphate + Chlorophyllide a + 174.995 prot_G01524 => Nicotinamide adenine dinucleotide phosphate - reduced + H+, proton + Protochlorophyllide  (chloroplast)
   Genes: ATKyr_1_5G53080
   KEGG R03845; MetaNetX MNXR148407

39. L-glutamate-semialdehyde: NADP+ oxidoreductase(L-glutamyl-tRNA(Glu)-forming) (R04109), EC 1.2.1.70
   Nicotinamide adenine dinucleotide phosphate - reduced + H+, proton + L-Glutamyl-tRNA(Glu) + 0.446876 prot_standard => Nicotinamide adenine dinucleotide phosphate + S-4-Amino-5-oxopentanoate + tRNA(Glu)  (chloroplast)
   KEGG R04109; MetaNetX MNXR145077

40. (S)-4-Amino-5-oxopentanoate 4,5-aminomutase (R02272_EXP_1), EC 5.4.3.8
   S-4-Amino-5-oxopentanoate + 12.1743 prot_G00684 => 5-Aminolevulinate  (chloroplast)
   Genes: ATKyr_1_3G44090
   Rhea 14265, 14266; KEGG R02272; MetaNetX MNXR99850

41. porphobilinogen synthase (PPBS_h), EC 4.2.1.24
   2 5-Aminolevulinate + 0.671394 prot_G00078 => 2 H2O, water + H+, proton + Porphobilinogen  (chloroplast)
   Genes: ATKyr_1_1G62360
   Rhea 24064, 24065; KEGG R00036; MetaNetX MNXR103095

42. chlorophyllide-a:NADP+ oxidoreductase (reversible) (R06272_REV), EC 1.3.1.75
   Nicotinamide adenine dinucleotide phosphate + H+, proton + Chlorophyllide a + 3.00781 prot_G01295 => Nicotinamide adenine dinucleotide phosphate - reduced + Divinyl chlorophyllide a  (chloroplast)
   Genes: ATKyr_1_5G26290
   KEGG R06272; MetaNetX MNXR192196

43. chlorophyllide-a:NADP+ oxidoreductase (R06272), EC 1.3.1.75
   Nicotinamide adenine dinucleotide phosphate - reduced + Divinyl chlorophyllide a + 1.95861 prot_G01295 => Nicotinamide adenine dinucleotide phosphate + H+, proton + Chlorophyllide a  (chloroplast)
   Genes: ATKyr_1_5G26290
   KEGG R06272; MetaNetX MNXR192196

44. chlorophyllide-a:NADP+ 7,8-oxidoreductase (reversible) (R06286_REV_EXP_1), EC 1.3.1.33
   Nicotinamide adenine dinucleotide phosphate - reduced + 3 H+, proton + Divinylprotochlorophyllide + 173.099 prot_G00955 => Nicotinamide adenine dinucleotide phosphate + Divinyl chlorophyllide a  (chloroplast)
   Genes: ATKyr_1_4G34700
   KEGG R06286; MetaNetX MNXR151308

45. chlorophyllide-a:NADP+ 7,8-oxidoreductase (R06286_EXP_1), EC 1.3.1.33
   Nicotinamide adenine dinucleotide phosphate + Divinyl chlorophyllide a + 173.099 prot_G00955 => Nicotinamide adenine dinucleotide phosphate - reduced + 3 H+, proton + Divinylprotochlorophyllide  (chloroplast)
   Genes: ATKyr_1_4G34700
   KEGG R06286; MetaNetX MNXR151308

46. chlorophyllide-a:NADP+ 7,8-oxidoreductase (reversible) (R06286_REV_EXP_2), EC 1.3.1.33
   Nicotinamide adenine dinucleotide phosphate - reduced + 3 H+, proton + Divinylprotochlorophyllide + 174.995 prot_G01524 => Nicotinamide adenine dinucleotide phosphate + Divinyl chlorophyllide a  (chloroplast)
   Genes: ATKyr_1_5G53080
   KEGG R06286; MetaNetX MNXR151308

47. chlorophyllide-a:NADP+ 7,8-oxidoreductase (R06286_EXP_2), EC 1.3.1.33
   Nicotinamide adenine dinucleotide phosphate + Divinyl chlorophyllide a + 174.995 prot_G01524 => Nicotinamide adenine dinucleotide phosphate - reduced + 3 H+, proton + Divinylprotochlorophyllide  (chloroplast)
   Genes: ATKyr_1_5G53080
   KEGG R06286; MetaNetX MNXR151308

48. chlorophyllide-a:NADP+ oxidoreductase (R06896), EC 1.3.1.75
   Nicotinamide adenine dinucleotide phosphate - reduced + H+, proton + Divinylprotochlorophyllide + 1.95861 prot_G01295 => Nicotinamide adenine dinucleotide phosphate + Protochlorophyllide  (chloroplast)
   Genes: ATKyr_1_5G26290
   KEGG R06896; MetaNetX MNXR151370

49. chlorophyllide-a,NADPH:oxygen 7(1)-oxidoreductase (hydroxylating) (R08203), EC 1.14.13.122
   Nicotinamide adenine dinucleotide phosphate - reduced + O2, oxygen + H+, proton + Chlorophyllide a + 1.51618 prot_G00094 => H2O, water + Nicotinamide adenine dinucleotide phosphate + 7(1)-Hydroxychlorophyllide_a  (chloroplast)
   Genes: ATKyr_1_1G42700
   KEGG R08203; MetaNetX MNXR191314

50. 7(1)-hydroxychlorophyllide-a,NADPH:oxygen 7(1)-oxidoreductase (R08204), EC 1.14.13.122
   Nicotinamide adenine dinucleotide phosphate - reduced + O2, oxygen + H+, proton + 7(1)-Hydroxychlorophyllide_a + 1.51618 prot_G00094 => 2 H2O, water + Nicotinamide adenine dinucleotide phosphate + Chlorophyllide_b  (chloroplast)
   Genes: ATKyr_1_1G42700
   KEGG R08204; MetaNetX MNXR191852

51. chlorophyllide-a oxygenase (R10080), EC 1.14.13.122
   2 Nicotinamide adenine dinucleotide phosphate - reduced + 2 O2, oxygen + 2 H+, proton + Chlorophyllide a + 1.51618 prot_G00094 => 3 H2O, water + 2 Nicotinamide adenine dinucleotide phosphate + Chlorophyllide_b  (chloroplast)
   Genes: ATKyr_1_1G42700
   KEGG R10080; MetaNetX MNXR191385

52. (S)-4-Amino-5-oxopentanoate 4,5-aminomutase (R02272_EXP_2), EC 5.4.3.8
   S-4-Amino-5-oxopentanoate + 12.217 prot_G01228 => 5-Aminolevulinate  (chloroplast)
   Genes: ATKyr_1_5G62140
   Rhea 14265, 14266; KEGG R02272; MetaNetX MNXR99850

53. L-glutamate-semialdehyde: NADP+ oxidoreductase(L-glutamyl-tRNA(Glu)-forming) (reversible) (R04109_REV), EC 1.2.1.70
   Nicotinamide adenine dinucleotide phosphate + S-4-Amino-5-oxopentanoate + tRNA(Glu) + 0.446876 prot_standard => Nicotinamide adenine dinucleotide phosphate - reduced + H+, proton + L-Glutamyl-tRNA(Glu)  (chloroplast)
   KEGG R04109; MetaNetX MNXR145077

54. glutamate-tRNA synthetase (GtRNAS_h), EC 6.1.1.17
   Adenosine 5-triphosphate + Glutamate + tRNA(Glu) + 0.446876 prot_standard => Adenosine 5-monophosphate + Diphosphate, Pyrophosphate + L-Glutamyl-tRNA(Glu)  (chloroplast)
   KEGG R05578; MetaNetX MNXR145081

55. chlorophyllide_b_reductase_d0 (reversible) (ChlPLbR_h1_REV), EC 1.1.1.294
   Nicotinamide adenine dinucleotide - reduced + [PR010401] Chlorophyll_b + 0.00184624 prot_G01309 => 7(1)-Hydroxychlorophyll_a + Nicotinamide adenine dinucleotide  (chloroplast)
   Genes: ATKyr_1_5G13660
   KEGG R09069; MetaNetX MNXR191350

56. chlorophyllide b reductase d0 (ChlPLbR_h1), EC 1.1.1.294
   7(1)-Hydroxychlorophyll_a + Nicotinamide adenine dinucleotide + 193.752 prot_G01309 => Nicotinamide adenine dinucleotide - reduced + [PR010401] Chlorophyll_b  (chloroplast)
   Genes: ATKyr_1_5G13660
   KEGG R09069; MetaNetX MNXR191350

57. chlorophyllide_b_reductase_d0 (reversible) (ChlPLbR_h2_REV), EC 1.1.1.294
   Nicotinamide adenine dinucleotide phosphate - reduced + [PR010401] Chlorophyll_b + 232.397 prot_G01309 => Nicotinamide adenine dinucleotide phosphate + 7(1)-Hydroxychlorophyll_a  (chloroplast)
   Genes: ATKyr_1_5G13660
   KEGG R09070; MetaNetX MNXR191352

58. chlorophyllide b reductase d0 (ChlPLbR_h2), EC 1.1.1.294
   Nicotinamide adenine dinucleotide phosphate + 7(1)-Hydroxychlorophyll_a + 154.239 prot_G01309 => Nicotinamide adenine dinucleotide phosphate - reduced + [PR010401] Chlorophyll_b  (chloroplast)
   Genes: ATKyr_1_5G13660
   KEGG R09070; MetaNetX MNXR191352

59. S-adenosyl-L-methionine:magnesium-protoporphyrin-IX O-methyltransferase (R04237), EC 2.1.1.11
   Magnesium_protoporphyrin + S-Adenosylmethionine + 55.8611 prot_G01004 => Magnesium protoporphyrin monomethyl ester + Adenosylhomocysteine  (chloroplast)
   Genes: ATKyr_1_4G32390
   KEGG R04237; MetaNetX MNXR145699

60. S-adenosyl-L-methionine:magnesium-protoporphyrin-IX O-methyltransferase (reversible) (R04237_REV), EC 2.1.1.11
   Magnesium protoporphyrin monomethyl ester + Adenosylhomocysteine + 55.8611 prot_G01004 => Magnesium_protoporphyrin + S-Adenosylmethionine  (chloroplast)
   Genes: ATKyr_1_4G32390
   KEGG R04237; MetaNetX MNXR145699